One subsystem of al1.chip19-batch13.240401_constrained (YahyaFarooqi/AntiGEM), a genome-scale metabolic model of Bacillus subtilis subsp. subtilis str. 168: 5 reactions and 9 genes.
The model file names no subsystems; reactions are grouped by the subsystem or pathway that their identifiers have in BiGG, VMH, KEGG or MetaCyc, so a group may be only a fragment of its pathway.

reaction | equation | compartment | EC | gene rule | PMID
Acyl-CoA dehydrogenase (hexanoyl-CoA) | H+ + Trans-Hex-2-enoyl-CoA + NADH → Hexanoyl-CoA (n-C6:0CoA) + NAD+ | cytosol | 1.3.1.44 | acdA [BSU37170] or mmgC [BSU24150] | -
Acyl-CoA dehydrogenase (butanoyl-CoA) | Crotonoyl-CoA + H+ + NADH → Butanoyl-CoA + NAD+ | cytosol | 1.3.1.44, 1.3.99.2, 1.3.1.9 | fadE [BSU32820] or mmgC [BSU24150] or acdA [BSU37170] or ldeJ [BSU18260] or ydbM [BSU04520] | -
Acyl-CoA dehydrogenase (octanoyl-CoA) | H+ + NADH + Trans-Oct-2-enoyl-CoA → NAD+ + Octanoyl-CoA (n-C8:0CoA) | cytosol | 1.3.99.3 | mmgC [BSU24150] or acdA [BSU37170] | -
Acyl-CoA dehydrogenase (tetradecanoyl-CoA) | H+ + NADH + Trans-Tetradec-2-enoyl-CoA → NAD+ + Tetradecanoyl-CoA (n-C14:0CoA) | cytosol | 1.3.99.3 | acdA [BSU37170] or mmgC [BSU24150] | -
Fatty acid  CoA ligase  octadecanoate | ATP + CoA + Octadecanoate (n-C18:0) → AMP + Diphosphate + Stearyl CoA n C180CoA | cytosol | 6.2.1.3 | lcfB [BSU10270] or yhfT [BSU10360] or ldeI [BSU18250] or lcfA [BSU28560] | -

Subsystem: Fatty Acid Degradation